AGORA2 Enterococcus faecium UAA714: Squalene and cholesterol synthesis
Organism: Enterococcus faecium UAA714
5 reactions and 5 genes.

1. Hydroxymethylglutaryl CoA synthase, EC 2.3.3.10
   CoA + H+ + Hydroxymethylglutaryl-CoA <=> Acetoacetyl-CoA + Acetyl-CoA + H2O  (cytosol)
   Genes: SIW_RS05070

2. Mevalonate Kinase (ATP) Cytosol
   ATP + (R)-mevalonate => (R)-5-phosphonatomevalonate(3-) + ADP + H+  (cytosol)
   Genes: SIW_RS04680

3. Phosphomevalonate Kinase, Cytosol
   (R)-5-phosphonatomevalonate(3-) + ATP => (R)-5-Diphosphomevalonate + ADP  (cytosol)
   Genes: SIW_RS04670

4. Diphosphomevalonate Decarboxylase, Cytosol
   (R)-5-Diphosphomevalonate + ATP => ADP + CO2 + Isopentenyl diphosphate + phosphate  (cytosol)
   Genes: SIW_RS04675

5. Isopentenyl-Diphosphate D-Isomerase, EC 5.3.3.2
   Isopentenyl diphosphate <=> Dimethylallyl diphosphate  (cytosol)
   Genes: SIW_RS04665